# Vancomycin resistance - Bifidobacterium longum NCC2705
KEGG pathway blo01502
Organism: Bifidobacterium longum NCC2705 (Prokaryotes > Bacteria > Actinomycetota > Bifidobacterium)
Projected from a reference pathway through KEGG orthologs, so not all of it need apply to this organism.
Class: Human Diseases > Drug resistance: antimicrobial

Genes
  ddlA (BL0345): D-alanine--D-alanine ligase [K01921; EC 6.3.2.4]
  alr (BL1149): alanine racemase [K01775; EC 5.1.1.1]
  murF (BL1319): UDP-N-acetylmuramoylalanyl-D-glutamyl-2,6-diaminopimelate--D-alanyl-D-alanyl ligase [K01929; EC 6.3.2.10]
  murX (BL1320): phospho-N-acetylmuramoyl-pentapeptide-transferase [K01000; EC 2.7.8.13]
  murG (BL1323): UDP-N-acetylglucosamine--N-acetylmuramyl-(pentapeptide) pyrophosphoryl-undecaprenol N-acetylglucosamine transferase [K02563; EC 2.4.1.227]
